One subsystem of ecoli (jotech/gapseq), a genome-scale metabolic model of an organism or community that the file does not name: 7 reactions and 3 genes.

reaction | equation | compartment | EC | gene rule | PMID
2-oxopent-4-enoate hydratase | H2O + Oxopent-4-enoate -> 4-Hydroxy-2-oxovalerate | cytosol | 4.2.1.80 | NP_414884.2 | -
4-Carboxy-4-hydroxy-2-oxoadipate hydro-lyase | 4-Carboxy-4-hydroxy-2-oxoadipate <-> H2O + 4-Carboxy-2-oxo-3-hexenedioate | cytosol | 4.2.1.80 | NP_414884.2 | -
rxn03609 | H2O + 2-Oxohex-trans-4-enoate <-> 4-Hydroxy-2-oxohexanoate | cytosol | 4.2.1.80 | NP_414884.2 | -
4-hydroxy-2-oxopentanoate aldolase(p-xylene) | Pyruvate + Propanal <-> 4-Hydroxy-2-oxohexanoate | cytosol | 4.1.3.39 | NP_414886.1 or NP_416748.1 | -
4-Hydroxy-2-oxohexanoate hydro-lyase | H2O + 2-Hydroxy-cis-hex-2,4-dienoate -> 4-Hydroxy-2-oxohexanoate | cytosol | 4.2.1.80 | NP_414884.2 | -
4-oxalmesaconate hydratase | H2O + 4-Carboxy-2-hydroxyhexa-2,4-dienedioate <-> 4-oxalcitromalate | cytosol | 4.2.1.80 | NP_414884.2 | -
2-keto-4-pentenoate (vinylpyruvate)hydratase | H2O + 2-keto-4-pentenoate -> 4-Hydroxy-2-oxovalerate | cytosol | 4.2.1.80 | NP_414884.2 | -

Subsystem: toluene degradation II (aerobic) (via 4-methylcatechol)